A KEGG organism pathway
Organism: Listeria monocytogenes F2365 (serotype 4b) (Prokaryotes > Bacteria > Bacilli > Listeria)
Derived from the reference map by orthology, which does not show that the pathway is active here.

[Reactions]
- L-Asparagine => L-Aspartate. L-Asparagine + H2O <=> L-Aspartate + Ammonia (R00485, EC 3.5.1.1). Catalysed by L-asparaginase: ansA (LMOf2365_1969).
- Dhurrin => (S)-4-Hydroxymandelonitrile. Dhurrin + H2O <=> (S)-4-Hydroxymandelonitrile + beta-D-Glucose (R10035, EC 3.2.1.21). Catalysed by beta-glucosidase: bglX-1 (LMOf2365_1753), bglX-2 (LMOf2365_2772); beta-glucosidase: LMOf2365_0388.
- Glycine <=> L-Serine. 5,10-Methylenetetrahydrofolate + Glycine + H2O <=> Tetrahydrofolate + L-Serine (R00945, EC 2.1.2.1). Catalysed by glycine hydroxymethyltransferase: glyA (LMOf2365_2512).
- Prunasin => Mandelonitrile. Prunasin + H2O <=> Mandelonitrile + D-Glucose (R02558, EC 3.2.1.21). Catalysed by beta-glucosidase: bglX-1, bglX-2; beta-glucosidase: LMOf2365_0388.
- Amygdalin => Prunasin. Prunasin + D-Glucose <=> Amygdalin + H2O (R02985, EC 3.2.1.21). Catalysed by beta-glucosidase: bglX-1, bglX-2; beta-glucosidase: LMOf2365_0388.
- Lotaustralin => (2R)-2-Hydroxy-2-methylbutanenitrile. Lotaustralin + H2O <=> (2R)-2-Hydroxy-2-methylbutanenitrile + beta-D-Glucose (R10039, EC 3.2.1.21). Catalysed by beta-glucosidase: bglX-1, bglX-2; beta-glucosidase: LMOf2365_0388.
- Linamarin => Acetone cyanohydrin. Linamarin + H2O <=> Acetone cyanohydrin + beta-D-Glucose (R10040, EC 3.2.1.21). Catalysed by beta-glucosidase: bglX-1, bglX-2; beta-glucosidase: LMOf2365_0388.

This pathway is Cyanoamino acid metabolism - Listeria monocytogenes F2365 (serotype 4b).
KEGG pathway lmf00460
Class: Metabolism > Metabolism of other amino acids
